A KEGG organism pathway
Organism: Thermomonas aquatica (Prokaryotes > Bacteria > other Gammaproteobacteria > Thermomonas) (part 1 of 3)
The steps and any description are KEGG's general ones. This genome's genes are matched to them by orthology.

[Reaction sequence 1]
(1) Pyruvate <=> (S)-2-Acetolactate. (S)-2-Acetolactate + CO2 <=> 2 Pyruvate (R00226, EC 2.2.1.6). Catalysed by acetolactate synthase I/II/III large subunit: FHQ07_10725; acetolactate synthase II small subunit: FHQ07_10720.
(2) (S)-2-Acetolactate <=> 3-Hydroxy-3-methyl-2-oxobutanoic acid (R05071, EC 1.1.1.86). Catalysed by ketol-acid reductoisomerase: ilvC (FHQ07_10730).
(3) 3-Hydroxy-3-methyl-2-oxobutanoic acid <=> (R)-2,3-Dihydroxy-3-methylbutanoate. (R)-2,3-Dihydroxy-3-methylbutanoate + NADP+ <=> 3-Hydroxy-3-methyl-2-oxobutanoic acid + NADPH + H+ (R04440, EC 1.1.1.86). Catalysed by ketol-acid reductoisomerase: ilvC.
* Alternative to steps 2-3: (S)-2-Acetolactate => (R)-2,3-Dihydroxy-3-methylbutanoate. (R)-2,3-Dihydroxy-3-methylbutanoate + NADP+ <=> (S)-2-Acetolactate + NADPH + H+ (R04439, EC 1.1.1.86). Catalysed by ketol-acid reductoisomerase: ilvC.
(4) (R)-2,3-Dihydroxy-3-methylbutanoate <=> 3-Methyl-2-oxobutanoic acid. (R)-2,3-Dihydroxy-3-methylbutanoate <=> 3-Methyl-2-oxobutanoic acid + H2O (R04441, EC 4.2.1.9). Catalysed by dihydroxy-acid dehydratase: ilvD (FHQ07_10735).
(5) 3-Methyl-2-oxobutanoic acid <=> L-Valine. L-Valine + 2-Oxoglutarate <=> 3-Methyl-2-oxobutanoic acid + L-Glutamate (R01214, EC 2.6.1.42). Catalysed by branched-chain amino acid aminotransferase: FHQ07_10715, FHQ07_11340, FHQ07_12045.
(6) New starting compound: 2-Oxobutanoate <=> (S)-2-Aceto-2-hydroxybutanoate. Pyruvate + 2-Oxobutanoate <=> (S)-2-Aceto-2-hydroxybutanoate + CO2 (R08648, EC 2.2.1.6). Catalysed by acetolactate synthase I/II/III large subunit: FHQ07_10725; acetolactate synthase II small subunit: FHQ07_10720.
(7) (S)-2-Aceto-2-hydroxybutanoate <=> (R)-3-Hydroxy-3-methyl-2-oxopentanoate (R05069, EC 1.1.1.86). Catalysed by ketol-acid reductoisomerase: ilvC.
(8) (R)-3-Hydroxy-3-methyl-2-oxopentanoate <=> (R)-2,3-Dihydroxy-3-methylpentanoate. (R)-2,3-Dihydroxy-3-methylpentanoate + NADP+ <=> (R)-3-Hydroxy-3-methyl-2-oxopentanoate + NADPH + H+ (R05068, EC 1.1.1.86). Catalysed by ketol-acid reductoisomerase: ilvC.
(9) (R)-2,3-Dihydroxy-3-methylpentanoate <=> (S)-3-Methyl-2-oxopentanoic acid. (R)-2,3-Dihydroxy-3-methylpentanoate <=> (S)-3-Methyl-2-oxopentanoic acid + H2O (R05070, EC 4.2.1.9). Catalysed by dihydroxy-acid dehydratase: ilvD.
(10) (S)-3-Methyl-2-oxopentanoic acid <=> L-Isoleucine. L-Isoleucine + 2-Oxoglutarate <=> (S)-3-Methyl-2-oxopentanoic acid + L-Glutamate (R02199, EC 2.6.1.42). Catalysed by branched-chain amino acid aminotransferase: FHQ07_10715, FHQ07_11340, FHQ07_12045.

[Reaction sequence 2]
(1) 5-Phospho-alpha-D-ribose 1-diphosphate <=> 1-(5-Phospho-D-ribosyl)-ATP. 1-(5-Phospho-D-ribosyl)-ATP + Diphosphate <=> ATP + 5-Phospho-alpha-D-ribose 1-diphosphate (R01071, EC 2.4.2.17). Catalysed by ATP phosphoribosyltransferase: FHQ07_02730.
(2) 1-(5-Phospho-D-ribosyl)-ATP <=> Phosphoribosyl-AMP. 1-(5-Phospho-D-ribosyl)-ATP + H2O <=> Phosphoribosyl-AMP + Diphosphate (R04035, EC 3.6.1.31). Catalysed by phosphoribosyl-AMP cyclohydrolase / phosphoribosyl-ATP pyrophosphohydrolase: FHQ07_02695.
(3) Phosphoribosyl-AMP <=> 5-(5-Phospho-D-ribosylaminoformimino)-1-(5-phosphoribosyl)-imidazole-4-carboxamide. Phosphoribosyl-AMP + H2O <=> 5-(5-Phospho-D-ribosylaminoformimino)-1-(5-phosphoribosyl)-imidazole-4-carboxamide (R04037, EC 3.5.4.19). Catalysed by phosphoribosyl-AMP cyclohydrolase / phosphoribosyl-ATP pyrophosphohydrolase: FHQ07_02695.
(4) 5-(5-Phospho-D-ribosylaminoformimino)-1-(5-phosphoribosyl)-imidazole-4-carboxamide <=> N-(5'-Phospho-D-1'-ribulosylformimino)-5-amino-1-(5''-phospho-D-ribosyl)-4-imidazolecarboxamide (R04640, EC 5.3.1.16). Catalysed by phosphoribosylformimino-5-aminoimidazole carboxamide ribotide isomerase: FHQ07_02705.
(5) N-(5'-Phospho-D-1'-ribulosylformimino)-5-amino-1-(5''-phospho-D-ribosyl)-4-imidazolecarboxamide <=> D-erythro-1-(Imidazol-4-yl)glycerol 3-phosphate. N-(5'-Phospho-D-1'-ribulosylformimino)-5-amino-1-(5''-phospho-D-ribosyl)-4-imidazolecarboxamide + L-Glutamine <=> D-erythro-1-(Imidazol-4-yl)glycerol 3-phosphate + 1-(5'-Phosphoribosyl)-5-amino-4-imidazolecarboxamide + L-Glutamate (R04558, EC 4.3.2.10). Catalysed by imidazole glycerol-phosphate synthase subunit HisF: hisF (FHQ07_02700); imidazole glycerol-phosphate synthase subunit HisH: hisH (FHQ07_02710).
(6) D-erythro-1-(Imidazol-4-yl)glycerol 3-phosphate <=> 3-(Imidazol-4-yl)-2-oxopropyl phosphate. D-erythro-1-(Imidazol-4-yl)glycerol 3-phosphate <=> 3-(Imidazol-4-yl)-2-oxopropyl phosphate + H2O (R03457, EC 4.2.1.19). Catalysed by imidazoleglycerol-phosphate dehydratase / histidinol-phosphatase: hisB (FHQ07_02715).
(7) 3-(Imidazol-4-yl)-2-oxopropyl phosphate <=> L-Histidinol phosphate. L-Histidinol phosphate + 2-Oxoglutarate <=> 3-(Imidazol-4-yl)-2-oxopropyl phosphate + L-Glutamate (R03243, EC 2.6.1.9). Catalysed by histidinol-phosphate aminotransferase: FHQ07_00460, FHQ07_02720.
(8) L-Histidinol phosphate <=> L-Histidinol. L-Histidinol phosphate + H2O <=> L-Histidinol + Orthophosphate (R03013, EC 3.1.3.15). Catalysed by imidazoleglycerol-phosphate dehydratase / histidinol-phosphatase: hisB.
(9) L-Histidinol <=> L-Histidinal. L-Histidinol + NAD+ <=> L-Histidinal + NADH + H+ (R03012, EC 1.1.1.23). Catalysed by histidinol dehydrogenase: hisD (FHQ07_02725).
(10) L-Histidinal <=> L-Histidine. L-Histidinal + H2O + NAD+ <=> L-Histidine + NADH + H+ (R01163, EC 1.1.1.23). Catalysed by histidinol dehydrogenase: hisD.

[Reaction sequence 3]
(1) L-Glutamate <=> L-Glutamyl-tRNA(Glu). tRNA(Glu) + L-Glutamate + ATP <=> L-Glutamyl-tRNA(Glu) + Diphosphate + AMP (R05578, EC 6.1.1.17). Catalysed by glutamyl-tRNA synthetase: gltX (FHQ07_04555).
(2) L-Glutamyl-tRNA(Glu) <=> (S)-4-Amino-5-oxopentanoate. L-Glutamyl-tRNA(Glu) + NADPH + H+ <=> (S)-4-Amino-5-oxopentanoate + tRNA(Glu) + NADP+ (R04109, EC 1.2.1.70). Catalysed by glutamyl-tRNA reductase: FHQ07_04990.
(3) (S)-4-Amino-5-oxopentanoate <=> 5-Aminolevulinate. 5-Aminolevulinate <=> (S)-4-Amino-5-oxopentanoate (R02272, EC 5.4.3.8). Catalysed by glutamate-1-semialdehyde 2,1-aminomutase: hemL (FHQ07_10870).
(4) 5-Aminolevulinate <=> Porphobilinogen. 2 5-Aminolevulinate <=> Porphobilinogen + 2 H2O (R00036, EC 4.2.1.24). Catalysed by porphobilinogen synthase: hemB (FHQ07_09150).
(5) Porphobilinogen <=> Hydroxymethylbilane. 4 Porphobilinogen + H2O <=> Hydroxymethylbilane + 4 Ammonia (R00084, EC 2.5.1.61). Catalysed by hydroxymethylbilane synthase: hemC (FHQ07_07620).
(6) Hydroxymethylbilane <=> Uroporphyrinogen III. Hydroxymethylbilane <=> Uroporphyrinogen III + H2O (R03165, EC 4.2.1.75). Catalysed by uroporphyrinogen-III synthase: FHQ07_09215.
(7) Uroporphyrinogen III <=> Coproporphyrinogen III. Uroporphyrinogen III <=> Coproporphyrinogen III + 4 CO2 (R03197, EC 4.1.1.37). Catalysed by uroporphyrinogen decarboxylase: FHQ07_11675.
(8) Coproporphyrinogen III <=> Protoporphyrinogen IX. Coproporphyrinogen III + Oxygen <=> Protoporphyrinogen IX + 2 CO2 + 2 H2O (R03220, EC 1.3.3.3). Catalysed by coproporphyrinogen III oxidase: hemF (FHQ07_09200). Alternatively: Coproporphyrinogen III + 2 S-Adenosyl-L-methionine <=> Protoporphyrinogen IX + 2 CO2 + 2 L-Methionine + 2 5'-Deoxyadenosine (R06895, EC 1.3.98.3). Catalysed by oxygen-independent coproporphyrinogen III oxidase: FHQ07_07115, hemN (FHQ07_13205).
(9) Protoporphyrinogen IX => Protoporphyrin. Protoporphyrinogen IX + 3 Acceptor <=> Protoporphyrin + 3 Reduced acceptor (R12605, EC 1.3.99.-). Catalysed by protoporphyrinogen IX oxidase: FHQ07_04265.
(10) Protoporphyrin <=> Heme. Protoporphyrin + Fe2+ <=> Heme + 2 H+ (R00310, EC 4.98.1.1). Catalysed by protoporphyrin/coproporphyrin ferrochelatase: FHQ07_08925.

[Reaction sequence 4]
(1) GTP <=> 2,5-Diamino-6-(5-phospho-D-ribosylamino)pyrimidin-4(3H)-one. GTP + 4 H2O <=> Formate + 2,5-Diamino-6-(5-phospho-D-ribosylamino)pyrimidin-4(3H)-one + 2 Orthophosphate (R00425, EC 3.5.4.25). Catalysed by 3,4-dihydroxy 2-butanone 4-phosphate synthase / GTP cyclohydrolase II: ribB (FHQ07_05910).
(2) 2,5-Diamino-6-(5-phospho-D-ribosylamino)pyrimidin-4(3H)-one <=> 5-Amino-6-(5'-phosphoribosylamino)uracil. 2,5-Diamino-6-(5-phospho-D-ribosylamino)pyrimidin-4(3H)-one + H2O <=> 5-Amino-6-(5'-phosphoribosylamino)uracil + Ammonia (R03459, EC 3.5.4.26). Catalysed by diaminohydroxyphosphoribosylaminopyrimidine deaminase / 5-amino-6-(5-phosphoribosylamino)uracil reductase: ribD (FHQ07_05925).
(3) 5-Amino-6-(5'-phosphoribosylamino)uracil <=> 5-Amino-6-(5'-phospho-D-ribitylamino)uracil. 5-Amino-6-(5'-phospho-D-ribitylamino)uracil + NADP+ <=> 5-Amino-6-(5'-phosphoribosylamino)uracil + NADPH + H+ (R03458, EC 1.1.1.193). Catalysed by diaminohydroxyphosphoribosylaminopyrimidine deaminase / 5-amino-6-(5-phosphoribosylamino)uracil reductase: ribD.
(4) 5-Amino-6-(5'-phospho-D-ribitylamino)uracil <=> 5-Amino-6-(1-D-ribitylamino)uracil. 5-Amino-6-(5'-phospho-D-ribitylamino)uracil + H2O <=> 5-Amino-6-(1-D-ribitylamino)uracil + Orthophosphate (R07280, EC 3.1.3.104). Catalysed by FMN hydrolase / 5-amino-6-(5-phospho-D-ribitylamino)uracil phosphatase: FHQ07_07320.
(5) New starting compound: D-Ribulose 5-phosphate <=> L-3,4-Dihydroxybutan-2-one 4-phosphate. D-Ribulose 5-phosphate <=> L-3,4-Dihydroxybutan-2-one 4-phosphate + Formate (R07281, EC 4.1.99.12). Catalysed by 3,4-dihydroxy 2-butanone 4-phosphate synthase / GTP cyclohydrolase II: ribB.
(6) 5-Amino-6-(1-D-ribitylamino)uracil + L-3,4-Dihydroxybutan-2-one 4-phosphate <=> 6,7-Dimethyl-8-(D-ribityl)lumazine. 5-Amino-6-(1-D-ribitylamino)uracil + L-3,4-Dihydroxybutan-2-one 4-phosphate <=> 6,7-Dimethyl-8-(D-ribityl)lumazine + 2 H2O + Orthophosphate (R04457, EC 2.5.1.78). Catalysed by 6,7-dimethyl-8-ribityllumazine synthase: FHQ07_05905.
(7) 6,7-Dimethyl-8-(D-ribityl)lumazine <=> Riboflavin. 2 6,7-Dimethyl-8-(D-ribityl)lumazine <=> Riboflavin + 5-Amino-6-(1-D-ribitylamino)uracil (R00066, EC 2.5.1.9). Catalysed by riboflavin synthase: FHQ07_05915.
(8) Riboflavin <=> FMN. ATP + Riboflavin <=> ADP + FMN (R00549, EC 2.7.1.26). Catalysed by riboflavin kinase / FMN adenylyltransferase: FHQ07_13480.
(9) FMN <=> FAD. ATP + FMN <=> Diphosphate + FAD (R00161, EC 2.7.7.2). Catalysed by riboflavin kinase / FMN adenylyltransferase: FHQ07_13480.

[Reaction sequence 5]
(1) L-Glutamyl-tRNA(Glu) <=> (S)-4-Amino-5-oxopentanoate. Reaction R04109 (FHQ07_04990), as in step 2 of reaction sequence 3.
(2) (S)-4-Amino-5-oxopentanoate <=> 5-Aminolevulinate. Reaction R02272 (hemL), as in step 3 of reaction sequence 3.
(3) 5-Aminolevulinate <=> Porphobilinogen. Reaction R00036 (hemB), as in step 4 of reaction sequence 3.
(4) Porphobilinogen <=> Hydroxymethylbilane. Reaction R00084 (hemC), as in step 5 of reaction sequence 3.
(5) Hydroxymethylbilane <=> Uroporphyrinogen III. Reaction R03165 (FHQ07_09215), as in step 6 of reaction sequence 3.
(6) Uroporphyrinogen III <=> Precorrin 2. 2 S-Adenosyl-L-methionine + Uroporphyrinogen III <=> 2 S-Adenosyl-L-homocysteine + Precorrin 2 (R03194, EC 2.1.1.107). Catalysed by uroporphyrin-III C-methyltransferase / precorrin-2 dehydrogenase / sirohydrochlorin ferrochelatase: cobA (FHQ07_11895); uroporphyrin-III C-methyltransferase: FHQ07_09210.
(7) Precorrin 2 <=> Sirohydrochlorin. Precorrin 2 + NAD+ <=> Sirohydrochlorin + NADH + H+ (R03947, EC 1.3.1.76). Catalysed by uroporphyrin-III C-methyltransferase / precorrin-2 dehydrogenase / sirohydrochlorin ferrochelatase: cobA.
(8) Sirohydrochlorin <=> Siroheme. Siroheme + 2 H+ <=> Fe2+ + Sirohydrochlorin (R02864, EC 4.99.1.4). Catalysed by uroporphyrin-III C-methyltransferase / precorrin-2 dehydrogenase / sirohydrochlorin ferrochelatase: cobA.

[Reaction sequence 6]
(1) Phosphoenolpyruvate + D-Erythrose 4-phosphate <=> 2-Dehydro-3-deoxy-D-arabino-heptonate 7-phosphate. Phosphoenolpyruvate + D-Erythrose 4-phosphate + H2O <=> 2-Dehydro-3-deoxy-D-arabino-heptonate 7-phosphate + Orthophosphate (R01826, EC 2.5.1.54). Catalysed by 3-deoxy-7-phosphoheptulonate synthase: FHQ07_04720.
(2) 2-Dehydro-3-deoxy-D-arabino-heptonate 7-phosphate <=> 3-Dehydroquinate. 2-Dehydro-3-deoxy-D-arabino-heptonate 7-phosphate <=> 3-Dehydroquinate + Orthophosphate (R03083, EC 4.2.3.4). Catalysed by 3-dehydroquinate synthase: FHQ07_11685.
(3) 3-Dehydroquinate <=> 3-Dehydroshikimate. 3-Dehydroquinate <=> 3-Dehydroshikimate + H2O (R03084, EC 4.2.1.10). Catalysed by 3-dehydroquinate dehydratase II: aroQ (FHQ07_10530).
(4) 3-Dehydroshikimate <=> Shikimate. Shikimate + NADP+ <=> 3-Dehydroshikimate + NADPH + H+ (R02413, EC 1.1.1.25). Catalysed by shikimate dehydrogenase: aroE (FHQ07_09155).
(5) Shikimate <=> Shikimate 3-phosphate. ATP + Shikimate <=> ADP + Shikimate 3-phosphate (R02412, EC 2.7.1.71). Catalysed by shikimate kinase: FHQ07_11690.
(6) Shikimate 3-phosphate <=> 5-O-(1-Carboxyvinyl)-3-phosphoshikimate. Phosphoenolpyruvate + Shikimate 3-phosphate <=> Orthophosphate + 5-O-(1-Carboxyvinyl)-3-phosphoshikimate (R03460, EC 2.5.1.19). Catalysed by 3-phosphoshikimate 1-carboxyvinyltransferase: aroA (FHQ07_00465).
(7) 5-O-(1-Carboxyvinyl)-3-phosphoshikimate <=> Chorismate. 5-O-(1-Carboxyvinyl)-3-phosphoshikimate <=> Chorismate + Orthophosphate (R01714, EC 4.2.3.5). Catalysed by chorismate synthase: aroC (FHQ07_14010).

[Reaction sequence 7]
(1) Chorismate <=> Anthranilate. Chorismate + Ammonia <=> Anthranilate + Pyruvate + H2O (R00985, EC 4.1.3.27). Catalysed by anthranilate synthase component I: FHQ07_06730; anthranilate synthase component II: FHQ07_06415. Alternatively: Chorismate + L-Glutamine <=> Anthranilate + Pyruvate + L-Glutamate (R00986, EC 4.1.3.27). Catalysed by anthranilate synthase component I: FHQ07_06730; anthranilate synthase component II: FHQ07_06415.
(2) Anthranilate <=> N-(5-Phospho-D-ribosyl)anthranilate. N-(5-Phospho-D-ribosyl)anthranilate + Diphosphate <=> Anthranilate + 5-Phospho-alpha-D-ribose 1-diphosphate (R01073, EC 2.4.2.18). Catalysed by anthranilate phosphoribosyltransferase: trpD (FHQ07_06410).
(3) N-(5-Phospho-D-ribosyl)anthranilate <=> 1-(2-Carboxyphenylamino)-1-deoxy-D-ribulose 5-phosphate (R03509, EC 5.3.1.24). Catalysed by phosphoribosylanthranilate isomerase: FHQ07_14030.
(4) 1-(2-Carboxyphenylamino)-1-deoxy-D-ribulose 5-phosphate <=> Indoleglycerol phosphate. 1-(2-Carboxyphenylamino)-1-deoxy-D-ribulose 5-phosphate <=> Indoleglycerol phosphate + CO2 + H2O (R03508, EC 4.1.1.48). Catalysed by indole-3-glycerol phosphate synthase: trpC (FHQ07_06380).
(5) Indoleglycerol phosphate <=> L-Tryptophan. L-Serine + Indoleglycerol phosphate <=> L-Tryptophan + D-Glyceraldehyde 3-phosphate + H2O (R02722, EC 4.2.1.20). Catalysed by tryptophan synthase alpha chain: FHQ07_14045; tryptophan synthase beta chain: trpB (FHQ07_14035).

[Reaction sequence 8]
(1) L-Aspartate <=> 4-Phospho-L-aspartate. ATP + L-Aspartate <=> ADP + 4-Phospho-L-aspartate (R00480, EC 2.7.2.4). Catalysed by bifunctional aspartokinase / homoserine dehydrogenase 1: thrA (FHQ07_02810); bifunctional diaminopimelate decarboxylase / aspartate kinase: FHQ07_12070.
(2) 4-Phospho-L-aspartate <=> L-Aspartate 4-semialdehyde. L-Aspartate 4-semialdehyde + Orthophosphate + NADP+ <=> 4-Phospho-L-aspartate + NADPH + H+ (R02291, EC 1.2.1.11). Catalysed by aspartate-semialdehyde dehydrogenase: FHQ07_14015.
(3) L-Aspartate 4-semialdehyde <=> L-Homoserine. L-Homoserine + NAD+ <=> L-Aspartate 4-semialdehyde + NADH + H+ (R01773, EC 1.1.1.3). Catalysed by homoserine dehydrogenase: FHQ07_11635; bifunctional aspartokinase / homoserine dehydrogenase 1: thrA. Alternatively: L-Homoserine + NADP+ <=> L-Aspartate 4-semialdehyde + NADPH + H+ (R01775, EC 1.1.1.3). Catalysed by homoserine dehydrogenase: FHQ07_11635; bifunctional aspartokinase / homoserine dehydrogenase 1: thrA.
(4) L-Homoserine <=> O-Phospho-L-homoserine. ATP + L-Homoserine <=> ADP + O-Phospho-L-homoserine (R01771, EC 2.7.1.39). Catalysed by homoserine kinase: FHQ07_02815.
(5) O-Phospho-L-homoserine <=> L-Threonine. O-Phospho-L-homoserine + H2O <=> L-Threonine + Orthophosphate (R01466, EC 4.2.3.1). Catalysed by threonine synthase: thrC (FHQ07_02820).

[Reaction sequence 9 (genes listed for only part of it)]
(1) Acetyl-CoA + Oxaloacetate <=> Citrate. Citrate + CoA <=> Acetyl-CoA + H2O + Oxaloacetate (R00351, EC 2.3.3.1, 2.3.3.5). Catalysed by citrate synthase: FHQ07_11065; 2-methylcitrate synthase: prpC (FHQ07_04655).
(2) Citrate <=> cis-Aconitate. Citrate <=> cis-Aconitate + H2O (R01325, EC 4.2.1.3). Catalysed by aconitate hydratase 2 / 2-methylisocitrate dehydratase: acnB (FHQ07_00910); aconitate hydratase A / 2-methylisocitrate dehydratase: acnA (FHQ07_00925).
(3) cis-Aconitate <=> Isocitrate. Isocitrate <=> cis-Aconitate + H2O (R01900, EC 4.2.1.3). Catalysed by aconitate hydratase 2 / 2-methylisocitrate dehydratase: acnB; aconitate hydratase A / 2-methylisocitrate dehydratase: acnA.
(4) Isocitrate <=> Glyoxylate. Isocitrate <=> Succinate + Glyoxylate (R00479, EC 4.1.3.1). Catalysed by isocitrate/methylisocitrate lyase: aceA (FHQ07_09400).
(5) Acetyl-CoA + Glyoxylate => (S)-Malate. Reaction R00472 or R00473 then R10612. No gene is listed for this step.
(6) (S)-Malate <=> Oxaloacetate. (S)-Malate + NAD+ <=> Oxaloacetate + NADH + H+ (R00342, EC 1.1.1.37). Catalysed by malate dehydrogenase: FHQ07_04670.

[Reaction sequence 10]
(1) 3-Methyl-2-oxobutanoic acid + Acetyl-CoA <=> alpha-Isopropylmalate. alpha-Isopropylmalate + CoA <=> Acetyl-CoA + 3-Methyl-2-oxobutanoic acid + H2O (R01213, EC 2.3.3.13). Catalysed by 2-isopropylmalate synthase: FHQ07_10705.
(2) alpha-Isopropylmalate <=> (2R,3S)-3-Isopropylmalate. alpha-Isopropylmalate <=> 2-Isopropylmaleate + H2O (R03968, EC 4.2.1.33). Catalysed by 3-isopropylmalate/(R)-2-methylmalate dehydratase large subunit: leuC (FHQ07_10700); 3-isopropylmalate/(R)-2-methylmalate dehydratase small subunit: leuD (FHQ07_10695). Then: (2R,3S)-3-Isopropylmalate <=> 2-Isopropylmaleate + H2O (R04001, EC 4.2.1.33). Catalysed by 3-isopropylmalate/(R)-2-methylmalate dehydratase large subunit: leuC; 3-isopropylmalate/(R)-2-methylmalate dehydratase small subunit: leuD.
(3) (2R,3S)-3-Isopropylmalate => 4-Methyl-2-oxopentanoate. (2R,3S)-3-Isopropylmalate + NAD+ <=> (2S)-2-Isopropyl-3-oxosuccinate + NADH + H+ (R04426, EC 1.1.1.85). Catalysed by 3-isopropylmalate dehydrogenase: leuB (FHQ07_10690). Then: 4-Methyl-2-oxopentanoate + CO2 <=> (2S)-2-Isopropyl-3-oxosuccinate (R01652). Non-enzymatic.

[Reaction sequence 11]
(1) D-Glucose 1-phosphate <=> dTDP-glucose. dTTP + D-Glucose 1-phosphate <=> Diphosphate + dTDP-glucose (R02328, EC 2.7.7.24). Catalysed by glucose-1-phosphate thymidylyltransferase: rfbA (FHQ07_12105).
(2) dTDP-glucose <=> dTDP-4-oxo-6-deoxy-D-glucose. dTDP-glucose <=> dTDP-4-oxo-6-deoxy-D-glucose + H2O (R06513, EC 4.2.1.46). Catalysed by dTDP-glucose 4,6-dehydratase: rfbB (FHQ07_12100).
(3) dTDP-4-oxo-6-deoxy-D-glucose <=> dTDP-4-dehydro-beta-L-rhamnose (R06514, EC 5.1.3.13). Catalysed by dTDP-4-dehydrorhamnose 3,5-epimerase: FHQ07_05700, rfbC (FHQ07_12110).
(4) dTDP-4-dehydro-beta-L-rhamnose <=> dTDP-L-rhamnose. dTDP-L-rhamnose + NADP+ <=> dTDP-4-dehydro-beta-L-rhamnose + NADPH + H+ (R02777, EC 1.1.1.133). Catalysed by dTDP-4-dehydrorhamnose reductase: rfbD (FHQ07_12115).

[Reaction sequence 12 (genes listed for only part of it)]
(1) Chorismate <=> 4-Hydroxybenzoate. 4-Hydroxybenzoate + Pyruvate <=> Chorismate (R01302, EC 4.1.3.40). Catalysed by chorismate lyase / 3-hydroxybenzoate synthase: FHQ07_09135.
(2) 4-Hydroxybenzoate + all-trans-Polyprenyl diphosphate <=> 4-Hydroxy-3-polyprenylbenzoate. all-trans-Polyprenyl diphosphate + 4-Hydroxybenzoate <=> 4-Hydroxy-3-polyprenylbenzoate + Diphosphate (R05000, EC 2.5.1.39). Catalysed by 4-hydroxybenzoate polyprenyltransferase: FHQ07_08780.
(3) 4-Hydroxy-3-polyprenylbenzoate <=> 2-Polyprenylphenol. 2-Polyprenylphenol + CO2 <=> 4-Hydroxy-3-polyprenylbenzoate (R04985, EC 4.1.1.98). Catalysed by 4-hydroxy-3-polyprenylbenzoate decarboxylase: FHQ07_07070.
(4) 2-Polyprenylphenol <=> 2-Polyprenyl-6-hydroxyphenol. Reaction R08768. No gene is listed for this step.
(5) 2-Polyprenyl-6-hydroxyphenol <=> 2-Polyprenyl-6-methoxyphenol. 2-Polyprenyl-6-hydroxyphenol + S-Adenosyl-L-methionine <=> 2-Polyprenyl-6-methoxyphenol + S-Adenosyl-L-homocysteine (R08769, EC 2.1.1.222). Catalysed by 2-polyprenyl-6-hydroxyphenyl methylase / 3-demethylubiquinone-9 3-methyltransferase: ubiG (FHQ07_02655).
(6) 2-Polyprenyl-6-methoxyphenol <=> 2-Methoxy-6-all-trans-polyprenyl-1,4-benzoquinol. 2-Polyprenyl-6-methoxyphenol + Oxygen <=> 2-Methoxy-6-all-trans-polyprenyl-1,4-benzoquinol + H2O (R12658, EC 1.14.13.-). Catalysed by 2-octaprenyl-6-methoxyphenol hydroxylase: ubiH (FHQ07_05220).
(7) 2-Methoxy-6-all-trans-polyprenyl-1,4-benzoquinol <=> 5-Methoxy-2-methyl-3-(all-trans-polyprenyl)benzene-1,4-diol. S-Adenosyl-L-methionine + 2-Methoxy-6-all-trans-polyprenyl-1,4-benzoquinol <=> S-Adenosyl-L-homocysteine + 5-Methoxy-2-methyl-3-(all-trans-polyprenyl)benzene-1,4-diol (R09737, EC 2.1.1.201). Catalysed by demethylmenaquinone methyltransferase / 2-methoxy-6-polyprenyl-1,4-benzoquinol methylase: FHQ07_07265, ubiE (FHQ07_07490).
(8) 5-Methoxy-2-methyl-3-(all-trans-polyprenyl)benzene-1,4-diol <=> 3-Demethylubiquinol. 5-Methoxy-2-methyl-3-(all-trans-polyprenyl)benzene-1,4-diol + Reduced acceptor + Oxygen <=> 3-Demethylubiquinol + Acceptor + H2O (R12067, EC 1.14.99.60). Catalysed by 3-demethoxyubiquinol 3-hydroxylase: FHQ07_05215; 3-demethoxyubiquinol 3-hydroxylase: coq7 (FHQ07_06340).
(9) 3-Demethylubiquinol <=> Ubiquinol. S-Adenosyl-L-methionine + 3-Demethylubiquinol <=> S-Adenosyl-L-homocysteine + Ubiquinol (R12657, EC 2.1.1.64). Catalysed by 2-polyprenyl-6-hydroxyphenyl methylase / 3-demethylubiquinone-9 3-methyltransferase: ubiG.

[Reaction sequence 13 (genes listed for only part of it)]
(1) D-Glyceraldehyde 3-phosphate + Pyruvate <=> 1-Deoxy-D-xylulose 5-phosphate. Pyruvate + D-Glyceraldehyde 3-phosphate <=> 1-Deoxy-D-xylulose 5-phosphate + CO2 (R05636, EC 2.2.1.7). Catalysed by 1-deoxy-D-xylulose-5-phosphate synthase: FHQ07_12720.
(2) 1-Deoxy-D-xylulose 5-phosphate <=> 2-C-Methyl-D-erythritol 4-phosphate. 2-C-Methyl-D-erythritol 4-phosphate + NADP+ <=> 1-Deoxy-D-xylulose 5-phosphate + NADPH + H+ (R05688, EC 1.1.1.267). Catalysed by 1-deoxy-D-xylulose-5-phosphate reductoisomerase: FHQ07_13025.
(3) 2-C-Methyl-D-erythritol 4-phosphate <=> 4-(Cytidine 5'-diphospho)-2-C-methyl-D-erythritol. 2-C-Methyl-D-erythritol 4-phosphate + CTP <=> 4-(Cytidine 5'-diphospho)-2-C-methyl-D-erythritol + Diphosphate (R05633, EC 2.7.7.60). Catalysed by 2-C-methyl-D-erythritol 4-phosphate cytidylyltransferase: FHQ07_04175, FHQ07_10575.
(4) 4-(Cytidine 5'-diphospho)-2-C-methyl-D-erythritol <=> 2-Phospho-4-(cytidine 5'-diphospho)-2-C-methyl-D-erythritol. 4-(Cytidine 5'-diphospho)-2-C-methyl-D-erythritol + ATP <=> 2-Phospho-4-(cytidine 5'-diphospho)-2-C-methyl-D-erythritol + ADP (R05634, EC 2.7.1.148). Catalysed by 4-diphosphocytidyl-2-C-methyl-D-erythritol kinase: ispE (FHQ07_04975).
(5) 2-Phospho-4-(cytidine 5'-diphospho)-2-C-methyl-D-erythritol <=> 2-C-Methyl-D-erythritol 2,4-cyclodiphosphate. 2-Phospho-4-(cytidine 5'-diphospho)-2-C-methyl-D-erythritol <=> 2-C-Methyl-D-erythritol 2,4-cyclodiphosphate + CMP (R05637, EC 4.6.1.12). Catalysed by 2-C-methyl-D-erythritol 2,4-cyclodiphosphate synthase: ispF (FHQ07_04170).
(6) 2-C-Methyl-D-erythritol 2,4-cyclodiphosphate <=> 1-Hydroxy-2-methyl-2-butenyl 4-diphosphate. 2-C-Methyl-D-erythritol 2,4-cyclodiphosphate + 2 Reduced ferredoxin <=> 1-Hydroxy-2-methyl-2-butenyl 4-diphosphate + H2O + 2 Oxidized ferredoxin (R08689, EC 1.17.7.1). Catalysed by (E)-4-hydroxy-3-methylbut-2-enyl-diphosphate synthase: ispG (FHQ07_02935). Alternatively: 1-Hydroxy-2-methyl-2-butenyl 4-diphosphate + H2O + Oxidized flavodoxin <=> 2-C-Methyl-D-erythritol 2,4-cyclodiphosphate + Reduced flavodoxin (R10859, EC 1.17.7.3). Catalysed by (E)-4-hydroxy-3-methylbut-2-enyl-diphosphate synthase: ispG.
(7) 1-Hydroxy-2-methyl-2-butenyl 4-diphosphate <=> Isopentenyl diphosphate. 1-Hydroxy-2-methyl-2-butenyl 4-diphosphate + 2 Reduced ferredoxin + 2 H+ <=> Isopentenyl diphosphate + 2 Oxidized ferredoxin + H2O (R05884, EC 1.17.7.4). Catalysed by 4-hydroxy-3-methylbut-2-en-1-yl diphosphate reductase: ispH (FHQ07_13495).
(8) Isopentenyl diphosphate <=> Dimethylallyl diphosphate. Reaction R01123. No gene is listed for this step.

This pathway is Biosynthesis of secondary metabolites - Thermomonas aquatica.
KEGG pathway thes01110
Class: Pathway map
